Pyruvate metabolism in Blautia producta
Subsystem of 33035.0 (lanl/friendlyNets), a genome-scale metabolic model of Blautia producta. It holds 7 reactions and 13 genes.
The model file names no subsystems; reactions are grouped by the subsystem or pathway that their identifiers have in BiGG, VMH, KEGG or MetaCyc, so a group may be only a fragment of its pathway.

reaction | equation | compartment | EC | gene rule | PMID
rxn00162_c0: oxaloacetate carboxy-lyase (pyruvate-forming) | Oxaloacetate + H+ -> CO2 + Pyruvate | cytosol | 1.1.1.38, 1.1.1.40, 4.1.1.112 | WP_130181982.1 or WP_130181983.1 | -
rxn00500_c0: (R)-Lactate:NAD+ oxidoreductase | D-Lactate + NAD <-> NADH + Pyruvate + H+ | cytosol | 1.1.1.28 | WP_130182232.1 | -
rxn00151_c0: ATP:pyruvate,phosphate phosphotransferase | ATP + Phosphate + Pyruvate -> PPi + AMP + Phosphoenolpyruvate + 2 H+ | cytosol | 2.7.9.1 | WP_130182385.1 | -
rxn00227_c0: Acetyl phosphate phosphohydrolase | H2O + Acetylphosphate -> Phosphate + Acetate + H+ | cytosol | 3.6.1.7 | WP_130180715.1 | -
rxn00161_c0: (S)-Malate:NADP+ oxidoreductase(oxaloacetate-decarboxylating) | NADP + L-Malate -> NADPH + CO2 + Pyruvate | cytosol | 1.1.1.40 | WP_115624604.1 or WP_018595552.1 | -
rxn00157_c0: Acetyl-CoA:formate C-acetyltransferase | Acetyl-CoA + Formate -> CoA + Pyruvate | cytosol | 2.3.1.54 | WP_130181929.1 or WP_130181408.1 or WP_130181559.1 or WP_130181208.1 or WP_130181554.1 | -
rxn01834_c0: (R)-S-Lactoylglutathione methylglyoxal-lyase (isomerizing) | (R)-S-Lactoylglutathione <-> GSH + 2-Oxopropanal | cytosol | 4.4.1.5 | WP_130180874.1 | -

Genes: WP_130181982.1, WP_130181983.1, WP_130182232.1, WP_130182385.1, WP_130180715.1, WP_115624604.1, WP_018595552.1, WP_130181929.1, WP_130181408.1, WP_130181559.1, WP_130181208.1, WP_130181554.1, WP_130180874.1